SRR9205533.asm1 (Gibbons-Lab/2021_microbiome_course_data): Channel-type facilitator
Organism: an organism or community that the file does not name
3 reactions and 6 genes.
The model file names no subsystems; reactions are grouped by the subsystem or pathway that their identifiers have in BiGG, VMH, KEGG or MetaCyc, so a group may be only a fragment of its pathway.

1. Potassium transport out via proton antiport (Kt3r)
   H+ [extracellular space] + Potassium [cytosol] -> H+ [cytosol] + Potassium [extracellular space]
   Genes: k141_55_383

2. Nitrite transport, extracellular (NARK)
   Nitrite [cytosol] <-> Nitrite [extracellular space]
   Genes: k141_40_169

3. Cation Diffusion Facilitator (Cdf) Tcdb:2.A.4.2.3 (r2465_1)
   Zinc [extracellular space] -> Zinc [cytosol]
   Genes: k141_4_169 or k141_54_22 or k141_54_434 or k141_9_86